# Adenosylcobalamin Salvage from Cobinamide (SMP0466788)

Organism: Paraprevotella xylaniphila YIT 11841
Category: Metabolite Pathway / Metabolic
Propagated by homology from SMP0001898

## Description
Cobinamide is incorporated from the extracellular space through a transport system into the cytosol. Once inside the cytosol, cobinamide interacts with ATP through a cobinamide adenosyl transferase resulting in the release of a triphosphate and an adenosylcobinamide. The latter compound is then phosphorylated through an ATP-dependent cobinamide kinase resulting in the release of ADP, a hydrogen ion and adenosyl-cobinamide phosphate. This last compound then interacts with GTP and a hydrogen ion through a cobinamide-P guanylyltransferase resulting in the release of a pyrophosphate and an adenosylcobinamide-GDP. A dimethylbenzimidazole interacts with a nicotinate D-ribonucleotide through a nicotinate-nucleotide dimethylbenzumidazole phosphoribosyltransferase resulting in the release of a nicotinate, a hydrogen ion and an alpha-ribazole 5' phosphate. The adenosylcobinamide-GDP and the alpha-ribazole 5' phosphate interact together through a cobalamin 5' phosphate synthase resulting in the release of a hydrogen ion, a GMP and Adenosylcobalamin 5'-phosphate. The latter compound then interacts with a water molecule through an adenosylcbalamin 5' phosphate phosphatase resulting in the release of a phosphate and a coenzyme B12. Likewise a cobalamin molecule can interact with ATP through a cobalamin adenosyltransferase resulting in the release of a triphosphate and a coenzyme B12